# Cardiolipin Biosynthesis CL(i-14:0/a-15:0/i-14:0/i-14:0) (SMP0061307, PW062258)

Organism: Homo sapiens
Category: Disease

## Summary
Cardiolipin (CL) is an important component of the inner mitochondrial membrane where it constitutes about 20% of the total lipid composition. It is essential for the optimal function of numerous enzymes that are involved in mitochondrial energy metabolism. (Wikipedia) Cardiolipin biosynthesis occurs mainly in the mitochondria, but there also exists an alternative synthesis route for CDP-diacylglycerol that takes place in the endoplasmic reticulum. This second route may supplement this pathway. All membrane-localized enzymes are coloured dark green in the image. First, dihydroxyacetone phosphate (or glycerone phosphate) from glycolysis is used by the cytosolic enzyme glycerol-3-phosphate dehydrogenase [NAD(+)] to synthesize sn-glycerol 3-phosphate. Second, the mitochondrial outer membrane enzyme glycerol-3-phosphate acyltransferase esterifies an acyl-group to the sn-1 position of sn-glycerol 3-phosphate to form 1-acyl-sn-glycerol 3-phosphate (lysophosphatidic acid or LPA). Third, the enzyme 1-acyl-sn-glycerol-3-phosphate acyltransferase converts LPA into phosphatidic acid (PA or 1,2-diacyl-sn-glycerol 3-phosphate) by esterifying an acyl-group to the sn-2 position of the glycerol backbone. PA is then transferred to the inner mitochondrial membrane to continue cardiolipin synthesis. Fourth, magnesium-dependent phosphatidate cytidylyltransferase catalyzes the conversion of PA into CDP-diacylglycerol. Fifth, CDP-diacylglycerol--glycerol-3-phosphate 3-phosphatidyltransferase synthesizes phosphatidylglycerophosphate (PGP). Sixth, phosphatidylglycerophosphatase and protein-tyrosine phosphatase dephosphorylates PGP to form phosphatidylglycerol (PG). Last, cardiolipin synthase catalyzes the synthesis of cardiolipin by transferring a phosphatidyl group from a second CDP-diacylglycerol to PG. It requires a divalent metal cation cofactor. Newly synthesized cardiolipins undergo remodeling, a process carried out by the enzyme tafazzin. A mutated tafazzin gene disrupts this post-synthetic remodeling and causes Barth syndrome (BTHS), an X-linked human disease (PMID: 16973164). BTHS patients seem to lack acyl specificity and consequently, many potential cardiolipin species can exist (PMID: 16226238).

## Proteins
Phosphatidate cytidylyltransferase 2 (CDS2, O95674); Cardiolipin synthase (CRLS1, Q9UJA2); CDP-diacylglycerol--glycerol-3-phosphate 3-phosphatidyltransferase, mitochondrial (PGS1, Q32NB8); Glycerol-3-phosphate acyltransferase 1, mitochondrial (GPAM, Q9HCL2); Glycerol-3-phosphate dehydrogenase [NAD(+)], cytoplasmic (GPD1, P21695); Phosphatidylglycerophosphatase and protein-tyrosine phosphatase 1 (PTPMT1, Q8WUK0); 1-acyl-sn-glycerol-3-phosphate acyltransferase epsilon (AGPAT5, Q9NUQ2)

## Metabolites
Anteisopentadecanoyl-CoA; CDP-DG(i-14:0/a-15:0); CDP-DG(i-14:0/i-14:0); CL(i-14:0/a-15:0/i-14:0/i-14:0); Coenzyme A; Cytidine monophosphate; Cytidine triphosphate; Dihydroxyacetone phosphate; Glycerol 3-phosphate; Hydrogen Ion; Isotetradecanoyl-CoA; LPA(i-14:0/0:0); NAD; NADH; PA(i-14:0/a-15:0); PG(i-14:0/a-15:0); PGP(i-14:0/a-15:0); Phosphate; Pyrophosphate; Water

## Steps
1. NADH + Dihydroxyacetone phosphate + Hydrogen Ion => NAD + Glycerol 3-phosphate; catalysed by Glycerol-3-phosphate dehydrogenase [NAD(+)], cytoplasmic (GPD1)
2. Isotetradecanoyl-CoA + Glycerol 3-phosphate => Coenzyme A + LPA(i-14:0/0:0); catalysed by Glycerol-3-phosphate acyltransferase 1, mitochondrial (GPAM)
3. LPA(i-14:0/0:0) + Anteisopentadecanoyl-CoA => Coenzyme A + PA(i-14:0/a-15:0); catalysed by 1-acyl-sn-glycerol-3-phosphate acyltransferase epsilon (AGPAT5)
4. Cytidine triphosphate + PA(i-14:0/a-15:0) => CDP-DG(i-14:0/a-15:0) + Pyrophosphate; catalysed by Phosphatidate cytidylyltransferase 2 (CDS2); EC 2.7.7.41
5. CDP-DG(i-14:0/a-15:0) + Glycerol 3-phosphate => Cytidine monophosphate + PGP(i-14:0/a-15:0); catalysed by CDP-diacylglycerol--glycerol-3-phosphate 3-phosphatidyltransferase, mitochondrial (PGS1); EC 2.7.8.5
6. Water + PGP(i-14:0/a-15:0) => PG(i-14:0/a-15:0) + Phosphate; catalysed by Phosphatidylglycerophosphatase and protein-tyrosine phosphatase 1 (PTPMT1)
7. CDP-DG(i-14:0/i-14:0) + PG(i-14:0/a-15:0) => Cytidine monophosphate + CL(i-14:0/a-15:0/i-14:0/i-14:0); catalysed by Cardiolipin synthase (CRLS1)

## Linked pathways
Glycolysis via Dihydroxyacetone phosphate

## References
PMID 16678169, PMID 21173190, PMID 22409430, PMID 18238778, PMID 16460752, PMID 24549054, PMID 7772607, PMID 14702039, PMID 17974005